One subsystem of 1196172.3 (emmamglass/PATHGENN), a genome-scale metabolic model of Listeria monocytogenes serotype 4b str. 02-1289: 5 reactions and 10 genes.
The model file names no subsystems; reactions are grouped by the subsystem or pathway that their identifiers have in BiGG, VMH, KEGG or MetaCyc, so a group may be only a fragment of its pathway.
Gene identifiers with a prefix, such as halp:DOS48_04445, appear to be sequence matches in KEGG and can belong to other species.

1. 6-thioinosine 5'-monophosphate:NAD+ oxidoreductase, EC 1.1.1.205
   6-Thioinosine 5'-monophosphate + H2O + NAD <-> 6-Thioxanthine 5'-monophosphate + NADH + H+  (cytosol)
   Genes: halp:DOS48_04445 or lmf:LMOf2365_0150 or lmo:lmo2758 or kcr:Kcr_1078

2. 6-Thioxanthine 5'-Monophosphate:L-Glutamine Amido-Ligase (Amp-Forming), EC 6.3.5.2
   H2O + ATP + L-Glutamine + 6-Thioxanthine 5'-monophosphate <-> 6-Thioguanosine monophosphate + PPi + AMP + L-Glutamate + 3 H+  (cytosol)
   Genes: lmf:LMOf2365_1110 or lpp:lpp2859

3. ATP:5-fluorodeoxyuridine 5'-phosphotransferase, EC 2.7.1.21
   Floxuridine + ATP <-> 5-Fluorodeoxyuridine monophosphate + ADP + H+  (cytosol)
   Genes: lmf:LMOf2365_2517

4. 5'-deoxy-5-fluorocytidine aminohydrolase, EC 3.5.4.5
   5'-Deoxy-5-fluorocytidine + H2O + H+ <-> Doxifluridine + NH3  (cytosol)
   Genes: lmo:lmo1463 or sagp:V193_04415

5. ATP:5-fluorouridine 5'-phosphotransferase, EC 2.7.1.48
   5-Fluorouridine + ATP <-> 5-Fluorouridine monophosphate + ADP + H+  (cytosol)
   Genes: lmf:LMOf2365_1516

Subsystem: Drug metabolism - other enzymes